model_updatedBiggDatabase (BioSystemsUM/bit-analysis): Reactions with no subsystem (part 2 of 6)
Organism: an organism or community that the file does not name
845 reactions and 541 genes.

reaction | equation | compartment | EC | gene rule | PMID
h c+nadph c+ogmeACP c→hgmeACP c+nadp c | h c H+ + nadph c Nicotinamide adenine dinucleotide phosphate - reduced + ogmeACP c 3-Oxo-glutaryl-[acyl-carrier protein] methyl ester -> nadp c Nicotinamide adenine dinucleotide phosphate + hgmeACP c 3-Hydroxyglutaryl-[acyl-carrier protein] methyl ester | cytosol | - | NP_216241 or NP_216962 or NP_216267 or NP_216660 or NP_215679 or YP_177665 or NP_216535 or NP_216808 or NP_218440 or NP_217818 or NP_217097 or NP_217911 or NP_218265 or YP_177938 or NP_217226 or NP_215599 or NP_215662 or NP_215938 or NP_215455 or NP_215955 or NP_218041 | -
hg2 c+nadph c⇌h c+nadp c+hg0 c | nadph c Nicotinamide adenine dinucleotide phosphate - reduced + hg2 c Mercury charged 2 Hg <-> h c H+ + nadp c Nicotinamide adenine dinucleotide phosphate + hg0 c Mercury (uncharged) | cytosol | - | NP_214563 or NP_216830 or NP_217324 or NP_215383 or NP_216337 | -
atp c+h c+mpt c→mptamp c+ppi c | mpt c Molybdopterin + h c H+ + atp c ATP C10H12N5O13P3 -> mptamp c Adenylated molybdopterin + ppi c Diphosphate | cytosol | 2.7.7.75 | YP_004837057 | -
moco c+mptamp c→amp c+bmoco c+cu2 c | mptamp c Adenylated molybdopterin + moco c Molybdenum cofactor -> amp c AMP C10H12N5O7P + cu2 c Copper + bmoco c Bis-molybdenum cofactor | cytosol | - | NP_218166 or NP_215993 | -
2.0h c+mobd c+mptamp c→amp c+cu2 c+h2o c+moco c | mptamp c Adenylated molybdopterin + 2 h c H+ + mobd c Molybdate -> amp c AMP C10H12N5O7P + moco c Molybdenum cofactor + cu2 c Copper + h2o c H2O H2O | cytosol | - | NP_218166 or NP_215993 | -
mptamp c+wco c→amp c+bwco c+cu2 c | mptamp c Adenylated molybdopterin + wco c Tungsten binding cofactor -> amp c AMP C10H12N5O7P + cu2 c Copper + bwco c Tungsten bispterin cofactor | cytosol | - | NP_218166 or NP_215993 | -
2.0h c+mptamp c+tungs c→amp c+cu2 c+h2o c+wco c | mptamp c Adenylated molybdopterin + 2 h c H+ + tungs c Tungstate -> amp c AMP C10H12N5O7P + cu2 c Copper + wco c Tungsten binding cofactor + h2o c H2O H2O | cytosol | - | NP_218166 or NP_215993 | -
4.0h c+h2o c+nadph c+co2 p+pq u→hco3 c+nadp c+pqh2 u+4.0h l | 4 h c H+ [cytosol] + nadph c Nicotinamide adenine dinucleotide phosphate - reduced [cytosol] + h2o c H2O H2O [cytosol] + co2 p CO2 CO2 [periplasm] + pq u Plastoquinone [thylakoid] -> nadp c Nicotinamide adenine dinucleotide phosphate [cytosol] + 4 h l H+ [lysosome] + pqh2 u Plastoquinol [thylakoid] + hco3 c Bicarbonate [cytosol] | several | - | - | -
atp c+hco3 c+pyr c→adp c+h c+oaa c+pi c | pyr c Pyruvate + atp c ATP C10H12N5O13P3 + hco3 c Bicarbonate -> pi c Phosphate + adp c ADP C10H12N5O10P2 + h c H+ + oaa c Oxaloacetate | cytosol | 6.4.1.1 | NP_215332 | -
h c+malACP c+ocACP c→3odecACP c+ACP c+co2 c | ocACP c Octanoyl-ACP (n-C8:0ACP) + h c H+ + malACP c Malonyl-[acyl-carrier protein] -> co2 c CO2 CO2 + ACP c Acyl carrier protein + 3odecACP c 3-Oxodecanoyl-[acyl-carrier protein] | cytosol | 2.3.1.86 | NP_216382 or NP_216329 or NP_215660 or NP_215921 or NP_217588 or NP_214926 | -
3odecACP c+h c+nadph c⇌3hdecACP c+nadp c | h c H+ + nadph c Nicotinamide adenine dinucleotide phosphate - reduced + 3odecACP c 3-Oxodecanoyl-[acyl-carrier protein] <-> nadp c Nicotinamide adenine dinucleotide phosphate + 3hdecACP c (R)-3-Hydroxydecanoyl-[acyl-carrier protein] | cytosol | 1.1.1.100, 2.3.1.86, 2.3.1.85 | NP_216241 or NP_216962 or NP_215840 or NP_216267 or NP_215679 or YP_177665 or NP_216808 or NP_217911 or YP_177938 or NP_216453 or NP_216107 or NP_215662 or NP_216789 or NP_216407 or NP_216660 or NP_217890 or NP_216535 or NP_218440 or NP_217818 or NP_214814 or NP_217097 or NP_218265 or NP_217226 or NP_215948 or NP_215599 or NP_217309 or NP_215938 or NP_215455 or NP_215955 or NP_218041 | -
h c+nadph c+sucsal c⇌ghb c+nadp c | sucsal c Succinic semialdehyde + h c H+ + nadph c Nicotinamide adenine dinucleotide phosphate - reduced <-> ghb c Gamma-hydroxybutyrate + nadp c Nicotinamide adenine dinucleotide phosphate | cytosol | - | NP_217788 or NP_216076 | -
2.0h c+nadph c+1p3h5c c⇌nadp c+4hpro LT c | 2 h c H+ + nadph c Nicotinamide adenine dinucleotide phosphate - reduced + 1p3h5c c L 1 Pyrroline 3 hydroxy 5 carboxylate C5H6NO3 <-> 4hpro LT c Trans 4 Hydroxy L proline C5H9NO3 + nadp c Nicotinamide adenine dinucleotide phosphate | cytosol | 1.5.1.2, 1.5.1.12 | NP_216128 | -
aacoa c+h c+nadph c⇌nadp c+3hbcoa R c | h c H+ + nadph c Nicotinamide adenine dinucleotide phosphate - reduced + aacoa c Acetoacetyl-CoA <-> 3hbcoa R c (R)-3-Hydroxybutyryl-CoA + nadp c Nicotinamide adenine dinucleotide phosphate | cytosol | 1.1.1.36 | NP_216962 or NP_216660 or NP_215679 or NP_216808 or NP_218440 or NP_217818 or NP_217097 or NP_218265 or YP_177938 or NP_217226 or NP_215662 or NP_215938 or NP_215455 or NP_215955 or NP_218041 | -
dhna c+nadp c+phdp c→co2 c+nadph c+ppi c+dmtphllqne c | nadp c Nicotinamide adenine dinucleotide phosphate + phdp c Phytyl diphosphate + dhna c 1,4-Dihydroxy-2-naphthoate -> nadph c Nicotinamide adenine dinucleotide phosphate - reduced + co2 c CO2 CO2 + dmtphllqne c Demethylphylloquinone + ppi c Diphosphate | cytosol | - | - | -
amet c+dmtphllqne c→ahcys c+h c+phllqne c | dmtphllqne c Demethylphylloquinone + amet c S-Adenosyl-L-methionine -> ahcys c S-Adenosyl-L-homocysteine + h c H+ + phllqne c Phylloquinone | cytosol | 2.1.1.163 | NP_216920 | -
ahcys c+h2o c⇌adn c+hcys L c | ahcys c S-Adenosyl-L-homocysteine + h2o c H2O H2O <-> hcys L c L-Homocysteine + adn c Adenosine | cytosol | 3.3.1.1 | NP_215999 | -
adn c+atp c→adp c+amp c+h c | adn c Adenosine + atp c ATP C10H12N5O13P3 -> amp c AMP C10H12N5O7P + adp c ADP C10H12N5O10P2 + h c H+ | cytosol | 2.7.1.20, 2.7.1.74 | - | -
2.0h c+2.0no c+2.0rdxr c→h2o c+n2o c+2.0rdxo c | 2 h c H+ + 2 rdxr c Rubredoxin reduced + 2 no c Nitric oxide -> 2 rdxo c Rubredoxin oxidized + h2o c H2O H2O + n2o c Nitrous oxide | cytosol | - | - | -
nadh c+2.0rdxo c→h c+nad c+2.0rdxr c | nadh c Nicotinamide adenine dinucleotide - reduced + 2 rdxo c Rubredoxin oxidized -> h c H+ + 2 rdxr c Rubredoxin reduced + nad c Nicotinamide adenine dinucleotide | cytosol | - | - | -
h c+5.0ipdp c+ggdp c→5.0ppi c+npdp c | h c H+ + ggdp c Geranylgeranyl diphosphate C20H33O7P2 + 5 ipdp c Isopentenyl diphosphate -> npdp c All-trans-Nonaprenyl diphosphate + 5 ppi c Diphosphate | cytosol | - | NP_214847 or NP_215341 | -
3.0h c+2.0nadph c+preq0 c→2.0nadp c+preq1 c | 3 h c H+ + 2 nadph c Nicotinamide adenine dinucleotide phosphate - reduced + preq0 c 7-cyano-7-carbaguanine -> 2 nadp c Nicotinamide adenine dinucleotide phosphate + preq1 c 7-aminomethyl-7-deazaguanine | cytosol | 1.7.1.13 | NP_215127 | -
3omrsACP c+h c+nadph c⇌3hmrsACP c+nadp c | h c H+ + nadph c Nicotinamide adenine dinucleotide phosphate - reduced + 3omrsACP c 3-Oxotetradecanoyl-[acyl-carrier protein] <-> nadp c Nicotinamide adenine dinucleotide phosphate + 3hmrsACP c (R)-3-Hydroxytetradecanoyl-[acyl-carrier protein] | cytosol | 1.1.1.100, 2.3.1.86, 2.3.1.85 | NP_216241 or NP_216962 or NP_215840 or NP_216267 or NP_215679 or YP_177665 or NP_216808 or NP_217911 or YP_177938 or NP_216453 or NP_216107 or NP_215662 or NP_216789 or NP_216407 or NP_216660 or NP_217890 or NP_216535 or NP_218440 or NP_217818 or NP_214814 or NP_217097 or NP_218265 or NP_217226 or NP_215948 or NP_215599 or NP_217309 or NP_215938 or NP_215455 or NP_215955 or NP_218041 | -
h2o c+nadp c+sucsal c→2.0h c+nadph c+succ c | sucsal c Succinic semialdehyde + nadp c Nicotinamide adenine dinucleotide phosphate + h2o c H2O H2O -> 2 h c H+ + nadph c Nicotinamide adenine dinucleotide phosphate - reduced + succ c Succinate | cytosol | 1.2.1.79, 1.2.1.16 | NP_217224 or NP_217947 or YP_177979 or NP_217554 or NP_218275 or NP_217896 or YP_177667 or NP_216897 or NP_216437 | -
air c+amet c⇌4ampm c+dad 5 c+for c+2.0h c+met L c+co c | air c 5-amino-1-(5-phospho-D-ribosyl)imidazole + amet c S-Adenosyl-L-methionine <-> co c Carbon monoxide + for c Formate + 2 h c H+ + met L c L-Methionine + 4ampm c 4-Amino-2-methyl-5-phosphomethylpyrimidine + dad 5 c 5'-Deoxyadenosine | cytosol | - | NP_214519 | -
4ampm c+atp c→2mahmp c+adp c | 4ampm c 4-Amino-2-methyl-5-phosphomethylpyrimidine + atp c ATP C10H12N5O13P3 -> adp c ADP C10H12N5O10P2 + 2mahmp c 2-Methyl-4-amino-5-hydroxymethylpyrimidine diphosphate | cytosol | 2.7.4.7 | NP_216390 | -
dad 5 c+h2o c→5drib c+ade c | h2o c H2O H2O + dad 5 c 5'-Deoxyadenosine -> 5drib c 5'-deoxyribose + ade c Adenine | cytosol | - | - | -
atp c+for c+thf c→10fthf c+adp c+pi c | for c Formate + thf c 5,6,7,8-Tetrahydrofolate + atp c ATP C10H12N5O13P3 -> pi c Phosphate + adp c ADP C10H12N5O10P2 + 10fthf c 10-Formyltetrahydrofolate | cytosol | 6.3.4.3 | - | -
h2o c+methf c⇌10fthf c+h c | h2o c H2O H2O + methf c 5,10-Methenyltetrahydrofolate <-> h c H+ + 10fthf c 10-Formyltetrahydrofolate | cytosol | 3.5.4.9, 1.5.1.15 | NP_214588 | -
10fthf c+gar c⇌fgam c+h c+thf c | gar c N1-(5-Phospho-D-ribosyl)glycinamide + 10fthf c 10-Formyltetrahydrofolate <-> h c H+ + thf c 5,6,7,8-Tetrahydrofolate + fgam c N2-Formyl-N1-(5-phospho-D-ribosyl)glycinamide | cytosol | 2.1.2.2 | NP_217211 | -
atp c+fgam c+gln L c+h2o c→adp c+fpram c+glu L c+h c+pi c | atp c ATP C10H12N5O13P3 + fgam c N2-Formyl-N1-(5-phospho-D-ribosyl)glycinamide + h2o c H2O H2O + gln L c L-Glutamine -> pi c Phosphate + adp c ADP C10H12N5O10P2 + fpram c 2-(Formamido)-N1-(5-phospho-D-ribosyl)acetamidine + h c H+ + glu L c L-Glutamate | cytosol | 6.3.5.3 | NP_216043 and NP_216700 and NP_215114 | -
atp c+fpram c→adp c+air c+2.0h c+pi c | fpram c 2-(Formamido)-N1-(5-phospho-D-ribosyl)acetamidine + atp c ATP C10H12N5O13P3 -> pi c Phosphate + adp c ADP C10H12N5O10P2 + 2 h c H+ + air c 5-amino-1-(5-phospho-D-ribosyl)imidazole | cytosol | 6.3.3.1 | NP_215576 | -
air c+atp c+co2 c+h2o c⇌adp c+2.0h c+pi c+5ca1rpi c | co2 c CO2 CO2 + air c 5-amino-1-(5-phospho-D-ribosyl)imidazole + atp c ATP C10H12N5O13P3 + h2o c H2O H2O <-> pi c Phosphate + adp c ADP C10H12N5O10P2 + 2 h c H+ + 5ca1rpi c 5-Carboxyamino-1-(5-phospho-D-ribosyl)imidazole | cytosol | - | NP_218204 | -
5ca1rpi c⇌5aizc c | 5ca1rpi c 5-Carboxyamino-1-(5-phospho-D-ribosyl)imidazole <-> 5aizc c 5-amino-1-(5-phospho-D-ribosyl)imidazole-4-carboxylate | cytosol | - | NP_214949 | -
5aizc c+asp L c+atp c→25aics c+adp c+h c+pi c | 5aizc c 5-amino-1-(5-phospho-D-ribosyl)imidazole-4-carboxylate + asp L c L-Aspartate + atp c ATP C10H12N5O13P3 -> pi c Phosphate + adp c ADP C10H12N5O10P2 + h c H+ + 25aics c (S)-2-[5-Amino-1-(5-phospho-D-ribosyl)imidazole-4-carboxamido]succinate | cytosol | 6.3.2.6 | NP_217300 | -
25aics c⇌aicar c+fum c | 25aics c (S)-2-[5-Amino-1-(5-phospho-D-ribosyl)imidazole-4-carboxamido]succinate <-> aicar c 5-Amino-1-(5-Phospho-D-ribosyl)imidazole-4-carboxamide + fum c Fumarate | cytosol | 4.3.2.2 | NP_215038 | -
10fthf c+aicar c⇌fprica c+thf c | aicar c 5-Amino-1-(5-Phospho-D-ribosyl)imidazole-4-carboxamide + 10fthf c 10-Formyltetrahydrofolate <-> thf c 5,6,7,8-Tetrahydrofolate + fprica c 5-Formamido-1-(5-phospho-D-ribosyl)imidazole-4-carboxamide | cytosol | 2.1.2.3 | NP_216815 | -
h2o c+imp c⇌fprica c | imp c IMP C10H11N4O8P + h2o c H2O H2O <-> fprica c 5-Formamido-1-(5-phospho-D-ribosyl)imidazole-4-carboxamide | cytosol | 3.5.4.10, 2.1.2.3 | NP_216815 | -
thf c+alpro c→mlthf c+nh4 c+dhlpro c | alpro c S Aminomethyldihydrolipoylprotein CH6NS2X + thf c 5,6,7,8-Tetrahydrofolate -> dhlpro c Dihydrolipolprotein H2S2X + mlthf c 5,10-Methylenetetrahydrofolate + nh4 c Ammonium | cytosol | 2.1.2.10 | NP_215518 | -
nad c+dhlpro c→h c+nadh c+lpro c | dhlpro c Dihydrolipolprotein H2S2X + nad c Nicotinamide adenine dinucleotide -> h c H+ + nadh c Nicotinamide adenine dinucleotide - reduced + lpro c Lipoylprotein S2X | cytosol | 1.8.1.4 | NP_214563 or NP_216830 or NP_217324 or NP_215383 or NP_216337 | -
h c+mqn8 c+nadph c→mql8 c+nadp c | h c H+ + nadph c Nicotinamide adenine dinucleotide phosphate - reduced + mqn8 c Menaquinone 8 -> mql8 c Menaquinol 8 + nadp c Nicotinamide adenine dinucleotide phosphate | cytosol | - | - | -
mql8 c+2.0pyr c+dhlplarg c⇌2.0lac D c+mqn8 c+lplarg c | mql8 c Menaquinol 8 + 2 pyr c Pyruvate + dhlplarg c Dihydrolipoyl carrier protein LarG <-> mqn8 c Menaquinone 8 + 2 lac D c D-Lactate + lplarg c Lipoyl carrier protein LarG | cytosol | - | - | -
lac D c+nad c⇌h c+nadh c+pyr c | nad c Nicotinamide adenine dinucleotide + lac D c D-Lactate <-> h c H+ + nadh c Nicotinamide adenine dinucleotide - reduced + pyr c Pyruvate | cytosol | 1.1.1.28 | NP_216922 | -
h c+nadph c+tmrs2eACP c→myrsACP c+nadp c | h c H+ + nadph c Nicotinamide adenine dinucleotide phosphate - reduced + tmrs2eACP c Trans-Tetradec-2-enoyl-[acyl-carrier protein] -> nadp c Nicotinamide adenine dinucleotide phosphate + myrsACP c Myristoyl-ACP (n-C14:0ACP) | cytosol | 2.3.1.86 | NP_216962 or NP_216660 or NP_217226 or YP_177665 or NP_216535 or NP_215938 or NP_218440 or YP_177674 | -
h c+malACP c+myrsACP c→3opalmACP c+ACP c+co2 c | h c H+ + malACP c Malonyl-[acyl-carrier protein] + myrsACP c Myristoyl-ACP (n-C14:0ACP) -> co2 c CO2 CO2 + 3opalmACP c 3-Oxohexadecanoyl-[acyl-carrier protein] + ACP c Acyl carrier protein | cytosol | 2.3.1.86 | NP_216382 or NP_216329 or NP_215660 or NP_215921 or NP_217588 or NP_214926 | -
3opalmACP c+h c+nadph c⇌3hpalmACP c+nadp c | h c H+ + nadph c Nicotinamide adenine dinucleotide phosphate - reduced + 3opalmACP c 3-Oxohexadecanoyl-[acyl-carrier protein] <-> 3hpalmACP c R-3-hydroxypalmitoyl-[acyl-carrier protein] + nadp c Nicotinamide adenine dinucleotide phosphate | cytosol | 1.1.1.100, 2.3.1.86, 2.3.1.85 | NP_216241 or NP_216962 or NP_215840 or NP_216267 or NP_215679 or YP_177665 or NP_216808 or NP_217911 or YP_177938 or NP_216453 or NP_216107 or NP_215662 or NP_216789 or NP_216407 or NP_216660 or NP_217890 or NP_216535 or NP_218440 or NP_217818 or NP_214814 or NP_217097 or NP_218265 or NP_217226 or NP_215948 or NP_215599 or NP_217309 or NP_215938 or NP_215455 or NP_215955 or NP_218041 | -
acg5sa c+nadp c+pi c⇌acg5p c+h c+nadph c | pi c Phosphate + nadp c Nicotinamide adenine dinucleotide phosphate + acg5sa c N-Acetyl-L-glutamate 5-semialdehyde <-> acg5p c N-Acetyl-L-glutamyl 5-phosphate + h c H+ + nadph c Nicotinamide adenine dinucleotide phosphate - reduced | cytosol | 1.2.1.38 | NP_217119 | -
akg c+gln L c+h c+nadh c→2.0glu L c+nad c | akg c 2-Oxoglutarate + h c H+ + nadh c Nicotinamide adenine dinucleotide - reduced + gln L c L-Glutamine -> 2 glu L c L-Glutamate + nad c Nicotinamide adenine dinucleotide | cytosol | 1.4.1.14 | NP_218344 and NP_214650 | -
akg c+orn c⇌glu L c+glu5sa c | akg c 2-Oxoglutarate + orn c Ornithine <-> glu L c L-Glutamate + glu5sa c L-Glutamate 5-semialdehyde | cytosol | 2.6.1.13 | NP_216600 or NP_216446 or NP_218088 or NP_217917 or NP_217894 | -
glu5sa c→1pyr5c c+h c+h2o c | glu5sa c L-Glutamate 5-semialdehyde -> h c H+ + 1pyr5c c 1-Pyrroline-5-carboxylate + h2o c H2O H2O | cytosol | - | - | -
1pyr5c c+2.0h c+nadph c→nadp c+pro L c | 2 h c H+ + nadph c Nicotinamide adenine dinucleotide phosphate - reduced + 1pyr5c c 1-Pyrroline-5-carboxylate -> pro L c L-Proline + nadp c Nicotinamide adenine dinucleotide phosphate | cytosol | 1.5.1.2 | NP_216128 | -
3ooctACP c+h c+nadph c⇌3hoctACP c+nadp c | h c H+ + nadph c Nicotinamide adenine dinucleotide phosphate - reduced + 3ooctACP c 3-Oxooctanoyl-[acyl-carrier protein] <-> 3hoctACP c (R)-3-Hydroxyoctanoyl-[acyl-carrier protein] + nadp c Nicotinamide adenine dinucleotide phosphate | cytosol | 1.1.1.100, 2.3.1.86, 2.3.1.85 | NP_216241 or NP_216962 or NP_215840 or NP_216267 or NP_215679 or YP_177665 or NP_216808 or NP_217911 or YP_177938 or NP_216453 or NP_216107 or NP_215662 or NP_216789 or NP_216407 or NP_216660 or NP_217890 or NP_216535 or NP_218440 or NP_217818 or NP_214814 or NP_217097 or NP_218265 or NP_217226 or NP_215948 or NP_215599 or NP_217309 or NP_215938 or NP_215455 or NP_215955 or NP_218041 | -
glyald c+h2o c+nadp c⇌glyc R c+2.0h c+nadph c | nadp c Nicotinamide adenine dinucleotide phosphate + glyald c D-Glyceraldehyde + h2o c H2O H2O <-> 2 h c H+ + nadph c Nicotinamide adenine dinucleotide phosphate - reduced + glyc R c (R)-Glycerate | cytosol | - | NP_217554 or NP_218275 or NP_217896 or YP_177667 | -
glyald c+h2o c+nad c⇌glyc R c+2.0h c+nadh c | glyald c D-Glyceraldehyde + nad c Nicotinamide adenine dinucleotide + h2o c H2O H2O <-> 2 h c H+ + nadh c Nicotinamide adenine dinucleotide - reduced + glyc R c (R)-Glycerate | cytosol | 1.2.1.3 | NP_217224 or NP_217947 or YP_177979 or NP_217554 or NP_218275 or NP_217896 or YP_177667 | -
2h3oppan c+h c+nadh c⇌glyc R c+nad c | h c H+ + nadh c Nicotinamide adenine dinucleotide - reduced + 2h3oppan c 2-Hydroxy-3-oxopropanoate <-> glyc R c (R)-Glycerate + nad c Nicotinamide adenine dinucleotide | cytosol | 1.1.1.60 | NP_217788 | -
atp c+glyc R c→2pg c+adp c+h c | glyc R c (R)-Glycerate + atp c ATP C10H12N5O13P3 -> adp c ADP C10H12N5O10P2 + h c H+ + 2pg c D-Glycerate 2-phosphate | cytosol | 2.7.1.165, 2.7.1.31 | NP_217216 | -
2pg c⇌h2o c+pep c | 2pg c D-Glycerate 2-phosphate <-> pep c Phosphoenolpyruvate + h2o c H2O H2O | cytosol | 4.2.1.11 | NP_215056 | -
pep c+uacgam c→pi c+uaccg c | uacgam c UDP-N-acetyl-D-glucosamine + pep c Phosphoenolpyruvate -> pi c Phosphate + uaccg c UDP-N-acetyl-3-O-(1-carboxyvinyl)-D-glucosamine | cytosol | 2.5.1.7 | NP_214611 | -
2.0ala D c+atp c⇌adp c+alaala c+h c+pi c | 2 ala D c D-Alanine + atp c ATP C10H12N5O13P3 <-> pi c Phosphate + adp c ADP C10H12N5O10P2 + h c H+ + alaala c D-Alanyl-D-alanine | cytosol | 6.3.2.4 | NP_218000 | -
alaala c+atp c+ugmd c→adp c+h c+pi c+ugmda c | alaala c D-Alanyl-D-alanine + ugmd c UDP-N-acetylmuramoyl-L-alanyl-D-gamma-glutamyl-meso-2,6-diaminopimelate + atp c ATP C10H12N5O13P3 -> pi c Phosphate + adp c ADP C10H12N5O10P2 + h c H+ + ugmda c UDP-N-acetylmuramoyl-L-alanyl-D-glutamyl-meso-2,6-diaminopimeloyl-D-alanyl-D-alanine | cytosol | 6.3.2.10 | NP_216674 | -
3ohcoa c+h c+nadh c⇌3hhcoa c+nad c | h c H+ + nadh c Nicotinamide adenine dinucleotide - reduced + 3ohcoa c 3-Oxohexanoyl-CoA <-> 3hhcoa c (S)-3-Hydroxyhexanoyl-CoA + nad c Nicotinamide adenine dinucleotide | cytosol | 1.1.1.211, 1.1.1.35 | NP_216026 or NP_215161 | -
3hhcoa c⇌h2o c+hx2coa c | 3hhcoa c (S)-3-Hydroxyhexanoyl-CoA <-> hx2coa c Trans-Hex-2-enoyl-CoA + h2o c H2O H2O | cytosol | 4.2.1.17, 4.2.1.74 | YP_177661 or NP_214701 or NP_215390 or NP_217983 or NP_217949 or YP_007412423 or NP_218010 or NP_217736 or YP_177800 or NP_215197 or NP_215384 or NP_216190 or NP_214607 or YP_177941 or YP_177758 or NP_216115 or NP_215530 or NP_216527 | -
h2o c+nad c+im4act c→2.0h c+nadh c+im4ac c | nad c Nicotinamide adenine dinucleotide + h2o c H2O H2O + im4act c Imidazole-4-acetaldehyde -> 2 h c H+ + nadh c Nicotinamide adenine dinucleotide - reduced + im4ac c Imidazole-4-acetate | cytosol | 1.2.1.3 | NP_217224 or NP_217947 or YP_177979 or NP_217554 or NP_218275 or NP_217896 or YP_177667 | -
h c+nadph c+uaccg c→nadp c+uamr c | h c H+ + nadph c Nicotinamide adenine dinucleotide phosphate - reduced + uaccg c UDP-N-acetyl-3-O-(1-carboxyvinyl)-D-glucosamine -> uamr c UDP-N-acetylmuramate + nadp c Nicotinamide adenine dinucleotide phosphate | cytosol | 1.3.1.98 | NP_217350 | -
mlthf c+nadp c⇌methf c+nadph c | nadp c Nicotinamide adenine dinucleotide phosphate + mlthf c 5,10-Methylenetetrahydrofolate <-> nadph c Nicotinamide adenine dinucleotide phosphate - reduced + methf c 5,10-Methenyltetrahydrofolate | cytosol | 1.5.1.5 | NP_214588 | -
gdpofuc c+h c+nadph c→gdpfuc c+nadp c | gdpofuc c GDP-4-oxo-L-fucose + h c H+ + nadph c Nicotinamide adenine dinucleotide phosphate - reduced -> nadp c Nicotinamide adenine dinucleotide phosphate + gdpfuc c GDP-L-fucose | cytosol | 1.1.1.271 | NP_216520 or NP_215054 or YP_177870 | -
0.3128gdpfuc c+0.0865kdolipid4cy c+0.0558unagam c→0.3128gdp c+0.0558udcpdp c+icolipacy c | 0.0558 unagam c Undecaprenyl-diphospho-N-acetylglucosamine-N-acetylmannosamine + 0.0865 kdolipid4cy c KDO-lipid IV A (Synechococcus elongatus 7942) + 0.3128 gdpfuc c GDP-L-fucose -> 0.3128 gdp c GDP C10H12N5O11P2 + icolipacy_c_Inner core oligosaccharide lipid A (Synechococcus elongatus 7942) + 0.0558 udcpdp c Undecaprenyl diphosphate | cytosol | - | - | -
2.0flxr c+h c+nadh c+2.0nadp c⇌2.0flxso c+nad c+2.0nadph c | h c H+ + nadh c Nicotinamide adenine dinucleotide - reduced + 2 nadp c Nicotinamide adenine dinucleotide phosphate + 2 flxr c Flavodoxin reduced <-> 2 nadph c Nicotinamide adenine dinucleotide phosphate - reduced + nad c Nicotinamide adenine dinucleotide + 2 flxso c Flavodoxin semi oxidized | cytosol | - | - | -
e4p c+h2o c+nad c→2.0h c+nadh c+4pen c | nad c Nicotinamide adenine dinucleotide + h2o c H2O H2O + e4p c D-Erythrose 4-phosphate -> 4pen c 4-Phospho-D-erythronate + 2 h c H+ + nadh c Nicotinamide adenine dinucleotide - reduced | cytosol | - | - | -
nad c+4pen c→h c+nadh c+2o3h4pbut c | 4pen c 4-Phospho-D-erythronate + nad c Nicotinamide adenine dinucleotide -> h c H+ + nadh c Nicotinamide adenine dinucleotide - reduced + 2o3h4pbut c 2-Oxo-3-hydroxy-4-phosphobutanoate | cytosol | - | - | -
akg c+phthr c⇌glu L c+2o3h4pbut c | akg c 2-Oxoglutarate + phthr c O-Phospho-4-hydroxy-L-threonine <-> 2o3h4pbut c 2-Oxo-3-hydroxy-4-phosphobutanoate + glu L c L-Glutamate | cytosol | - | - | -
akg c+asp L c⇌glu L c+oaa c | akg c 2-Oxoglutarate + asp L c L-Aspartate <-> glu L c L-Glutamate + oaa c Oxaloacetate | cytosol | 2.6.1.1 | NP_215795 or NP_215150 or NP_216159 or NP_217501 or NP_216547 or NP_217059 or NP_218354 | -
glu L c+uacgamo c⇌akg c+uacgnn c | glu L c L-Glutamate + uacgamo c UDP-2-acetamido-2-deoxy-alpha-D-ribo-hexopyranos-3-ulose <-> akg c 2-Oxoglutarate + uacgnn c UDP-2-N-acetylglucose-2,3-diamine | cytosol | - | NP_214664 | -
akg c+h c→co2 c+sucsal c | akg c 2-Oxoglutarate + h c H+ -> sucsal c Succinic semialdehyde + co2 c CO2 CO2 | cytosol | 4.1.1.71 | NP_215011 or NP_217017 or NP_217571 or YP_177814 or YP_177994 | -
h c+nadph c+succoa c⇌coa c+nadp c+sucsal c | h c H+ + nadph c Nicotinamide adenine dinucleotide phosphate - reduced + succoa c Succinyl-CoA <-> sucsal c Succinic semialdehyde + nadp c Nicotinamide adenine dinucleotide phosphate + coa c Coenzyme A | cytosol | 1.2.1.76 | NP_217224 or NP_217947 or YP_177979 or NP_217554 or NP_218275 or NP_217896 or NP_216897 or NP_216437 | -
accoa c+btcoa c⇌3ohcoa c+coa c | accoa c Acetyl-CoA + btcoa c Butanoyl-CoA <-> 3ohcoa c 3-Oxohexanoyl-CoA + coa c Coenzyme A | cytosol | 2.3.1.9, 2.3.1.16 | NP_217557 or NP_215200 or NP_216736 or NP_218141 or YP_177985 or NP_214930 or NP_215087 | -
coa c+adhlam c⇌accoa c+dhlam c | adhlam c S-Acetyldihydrolipoamide + coa c Coenzyme A <-> accoa c Acetyl-CoA + dhlam_c_Dihydrolipoamide C8H17NOS2 | cytosol | 2.3.1.12, 2.3.1.168 | NP_217265 | -
accoa c+gam1p c→acgam1p c+coa c+h c | accoa c Acetyl-CoA + gam1p c D-Glucosamine 1-phosphate -> h c H+ + acgam1p c N-Acetyl-D-glucosamine 1-phosphate + coa c Coenzyme A | cytosol | 2.3.1.4, 2.3.1.157 | NP_216014 | -
acgam1p c+h c+utp c→ppi c+uacgam c | utp c UTP C9H11N2O15P3 + h c H+ + acgam1p c N-Acetyl-D-glucosamine 1-phosphate -> uacgam c UDP-N-acetyl-D-glucosamine + ppi c Diphosphate | cytosol | 2.7.7.23 | NP_216014 | -
uacgam c+uagmda c→h c+uaagmda c+udp c | uacgam c UDP-N-acetyl-D-glucosamine + uagmda c Undecaprenyl-diphospho-N-acetylmuramoyl-L-alanyl-D-glutamyl-meso-2,6-diaminopimeloyl-D-alanyl-D-alanine -> uaagmda c Undecaprenyl-diphospho-N-acetylmuramoyl-(N-acetylglucosamine)-L-ala-D-glu-meso-2,6-diaminopimeloyl-D-ala-D-ala + h c H+ + udp c UDP C9H11N2O12P2 | cytosol | 2.4.1.227 | NP_215953 | -
2cpr5p c+h c→3ig3p c+co2 c+h2o c | 2cpr5p c 1-(2-Carboxyphenylamino)-1-deoxy-D-ribulose 5-phosphate + h c H+ -> co2 c CO2 CO2 + 3ig3p c C'-(3-Indolyl)-glycerol 3-phosphate + h2o c H2O H2O | cytosol | 4.1.1.48 | NP_216553 | -
3ig3p c→g3p c+indole c | 3ig3p c C'-(3-Indolyl)-glycerol 3-phosphate -> g3p c Glyceraldehyde 3-phosphate + indole c Indole | cytosol | 4.1.2.8, 4.2.1.20 | NP_214915 and NP_216762 | -
dhap c⇌g3p c | dhap c Dihydroxyacetone phosphate <-> g3p c Glyceraldehyde 3-phosphate | cytosol | 5.3.1.1 | NP_218188 | -
g3p c+nad c+pi c⇌13dpg c+h c+nadh c | pi c Phosphate + g3p c Glyceraldehyde 3-phosphate + nad c Nicotinamide adenine dinucleotide <-> 13dpg c 3-Phospho-D-glyceroyl phosphate + h c H+ + nadh c Nicotinamide adenine dinucleotide - reduced | cytosol | 1.2.1.59, 1.2.1.12 | NP_214950 | -
dhor S c+h2o c⇌cbasp c+h c | dhor S c (S)-Dihydroorotate + h2o c H2O H2O <-> h c H+ + cbasp c N-Carbamoyl-L-aspartate | cytosol | 3.5.2.3 | NP_218175 | -
glu L c+h c→4abut c+co2 c | h c H+ + glu L c L-Glutamate -> 4abut c 4-Aminobutanoate + co2 c CO2 CO2 | cytosol | 4.1.1.15 | NP_214620 | -
4abut c+akg c→glu L c+sucsal c | 4abut c 4-Aminobutanoate + akg c 2-Oxoglutarate -> sucsal c Succinic semialdehyde + glu L c L-Glutamate | cytosol | 2.6.1.19 | NP_216600 or NP_216446 or NP_218088 or NP_217917 or NP_217894 | -
3php c+glu L c→akg c+pser L c | glu L c L-Glutamate + 3php c 3-Phosphohydroxypyruvate -> pser L c O-Phospho-L-serine + akg c 2-Oxoglutarate | cytosol | 2.6.1.52 | NP_215150 | -
akg c+gln L c+2.0h c+2.0fdxrd c→2.0glu L c+2.0fdxo 2 2 c | akg c 2-Oxoglutarate + 2 h c H+ + 2 fdxrd c Reduced ferredoxin + gln L c L-Glutamine -> 2 glu L c L-Glutamate + 2 fdxo 2 2 c Oxidized ferredoxin | cytosol | 1.4.7.1 | NP_214650 | -
atp c+glu L c+trnaglu c→amp c+glutrna c+ppi c | trnaglu c TRNA (Glu) + glu L c L-Glutamate + atp c ATP C10H12N5O13P3 -> amp c AMP C10H12N5O7P + ppi c Diphosphate + glutrna c L-Glutamyl-tRNA(Glu) | cytosol | 6.1.1.17, 6.1.1.24 | NP_216545 | -
glutrna c+h c+nadph c→glu1sa c+nadp c+trnaglu c | h c H+ + nadph c Nicotinamide adenine dinucleotide phosphate - reduced + glutrna c L-Glutamyl-tRNA(Glu) -> trnaglu c TRNA (Glu) + nadp c Nicotinamide adenine dinucleotide phosphate + glu1sa c L-Glutamate 1-semialdehyde | cytosol | 1.2.1.70 | NP_216916 | -
glu1sa c⇌5aop c | glu1sa c L-Glutamate 1-semialdehyde <-> 5aop c 5-Amino-4-oxopentanoate | cytosol | 5.4.3.8 | NP_216446 or NP_217483 | -
2.05aop c→h c+2.0h2o c+ppbng c | 2 5aop c 5-Amino-4-oxopentanoate -> h c H+ + ppbng c Porphobilinogen + 2 h2o c H2O H2O | cytosol | 4.2.1.24 | NP_215527 | -
2.0h c+2.0o2 c→h2o2 c | 2 h c H+ + 2 o2 c O2 O2 -> h2o2 c Hydrogen peroxide | cytosol | - | NP_215485 | -
h c+nadph c+3hmop c→23dhmp c+nadp c | h c H+ + nadph c Nicotinamide adenine dinucleotide phosphate - reduced + 3hmop c (R)-3-Hydroxy-3-methyl-2-oxopentanoate -> 23dhmp c (R)-2,3-Dihydroxy-3-methylpentanoate + nadp c Nicotinamide adenine dinucleotide phosphate | cytosol | - | NP_216130 | -
2ahbut c+h c+nadph c⇌23dhmp c+nadp c | h c H+ + nadph c Nicotinamide adenine dinucleotide phosphate - reduced + 2ahbut c (S)-2-Aceto-2-hydroxybutanoate <-> 23dhmp c (R)-2,3-Dihydroxy-3-methylpentanoate + nadp c Nicotinamide adenine dinucleotide phosphate | cytosol | 1.1.1.86 | NP_216130 | -
23dhmp c→3mop c+h2o c | 23dhmp c (R)-2,3-Dihydroxy-3-methylpentanoate -> 3mop c (S)-3-Methyl-2-oxopentanoate + h2o c H2O H2O | cytosol | 4.2.1.9 | NP_214943 | -
akg c+ile L c⇌3mop c+glu L c | akg c 2-Oxoglutarate + ile L c L-Isoleucine <-> glu L c L-Glutamate + 3mop c (S)-3-Methyl-2-oxopentanoate | cytosol | 2.6.1.42 | NP_215451 | -
26dap LL c+akg c⇌glu L c+h c+h2o c+thdp c | akg c 2-Oxoglutarate + 26dap LL c LL-2,6-Diaminoheptanedioate <-> h c H+ + thdp c 2,3,4,5-Tetrahydrodipicolinate + glu L c L-Glutamate + h2o c H2O H2O | cytosol | 2.6.1.83 | NP_215795 | -
akg c+tyr L c⇌34hpp c+glu L c | akg c 2-Oxoglutarate + tyr L c L-Tyrosine <-> glu L c L-Glutamate + 34hpp c 3-(4-Hydroxyphenyl)pyruvate | cytosol | 2.6.1.57, 2.6.1.5, 2.6.1.1, 2.6.1.9 | NP_215795 or NP_217712 or NP_216159 or NP_217501 or NP_216547 or NP_217059 or NP_218184 or NP_218354 | -
akg c+val L c⇌3mob c+glu L c | akg c 2-Oxoglutarate + val L c L-Valine <-> 3mob c 3-Methyl-2-oxobutanoate + glu L c L-Glutamate | cytosol | 2.6.1.6, 2.6.1.42 | NP_215451 | -
3mob c+coa c+nad c→co2 c+nadh c+ibcoa c | 3mob c 3-Methyl-2-oxobutanoate + nad c Nicotinamide adenine dinucleotide + coa c Coenzyme A -> nadh c Nicotinamide adenine dinucleotide - reduced + ibcoa c Isobutyryl-CoA + co2 c CO2 CO2 | cytosol | 1.2.1.25 | NP_216805 and NP_217265 and NP_214648 and NP_214563 and NP_216830 and NP_217324 and NP_215383 and NP_216337 | -
dhap c+h c+nadh c→glyc3p c+nad c | h c H+ + nadh c Nicotinamide adenine dinucleotide - reduced + dhap c Dihydroxyacetone phosphate -> glyc3p c Glycerol 3-phosphate + nad c Nicotinamide adenine dinucleotide | cytosol | 1.1.1.94, 1.1.1.8 | YP_177700 or NP_215674 | -
cdpdhdecg c+glyc3p c→cmp c+h c+pgp160 c | cdpdhdecg c CDP-1,2-dihexadecanoylglycerol + glyc3p c Glycerol 3-phosphate -> h c H+ + cmp c CMP C9H12N3O8P + pgp160 c Phosphatidylglycerophosphate (dihexadecanoyl, n-C16:0) | cytosol | 2.7.8.5 | NP_216779 | -
atp c+cmp c⇌adp c+cdp c | cmp c CMP C9H12N3O8P + atp c ATP C10H12N5O13P3 <-> adp c ADP C10H12N5O10P2 + cdp c CDP C9H12N3O11P2 | cytosol | 2.7.4.25, 2.7.4.14 | NP_216537 | -
cdp c+trdrd c→dcdp c+h2o c+trdox c | cdp c CDP C9H12N3O11P2 + trdrd c Reduced thioredoxin -> dcdp c DCDP C9H12N3O10P2 + trdox c Oxidized thioredoxin + h2o c H2O H2O | cytosol | 1.17.4.1 | YP_177833 | -
atp c+dcmp c⇌adp c+dcdp c | dcmp c DCMP C9H12N3O7P + atp c ATP C10H12N5O13P3 <-> adp c ADP C10H12N5O10P2 + dcdp c DCDP C9H12N3O10P2 | cytosol | 2.7.4.25, 2.7.4.14, 2.7.4.13 | NP_216537 | -
atp c+dcdp c⇌adp c+dctp c | dcdp c DCDP C9H12N3O10P2 + atp c ATP C10H12N5O13P3 <-> adp c ADP C10H12N5O10P2 + dctp c DCTP C9H12N3O13P3 | cytosol | 2.7.4.6 | NP_215477 | -
dctp c+h2o c→dutp c+nh3 c | dctp c DCTP C9H12N3O13P3 + h2o c H2O H2O -> dutp c DUTP C9H11N2O14P3 + nh3 c Ammonia | cytosol | - | NP_216355 | -
atp c+dudp c⇌adp c+dutp c | dudp c DUDP C9H11N2O11P2 + atp c ATP C10H12N5O13P3 <-> adp c ADP C10H12N5O10P2 + dutp c DUTP C9H11N2O14P3 | cytosol | 2.7.4.6 | NP_215477 | -
dutp c+h2o c→dump c+h c+ppi c | dutp c DUTP C9H11N2O14P3 + h2o c H2O H2O -> h c H+ + dump c DUMP C9H11N2O8P + ppi c Diphosphate | cytosol | 3.6.1.9, 3.6.1.23 | NP_214550 | -
dump c+h c+mlthf c+nadph c→dtmp c+nadp c+thf c | h c H+ + nadph c Nicotinamide adenine dinucleotide phosphate - reduced + mlthf c 5,10-Methylenetetrahydrofolate + dump c DUMP C9H11N2O8P -> nadp c Nicotinamide adenine dinucleotide phosphate + dtmp c DTMP C10H13N2O8P + thf c 5,6,7,8-Tetrahydrofolate | cytosol | 2.1.1.148 | NP_215243 | -
icit c+nadp c⇌akg c+co2 c+nadph c | icit c Isocitrate + nadp c Nicotinamide adenine dinucleotide phosphate <-> akg c 2-Oxoglutarate + nadph c Nicotinamide adenine dinucleotide phosphate - reduced + co2 c CO2 CO2 | cytosol | 1.1.1.42 | NP_214871 | -
akg c+e4hglu c→glu L c+4h2oglt c | akg c 2-Oxoglutarate + e4hglu c L erythro 4 Hydroxyglutamate C5H8NO5 -> glu L c L-Glutamate + 4h2oglt c 4 Hydroxy 2 oxoglutarate C5H4O6 | cytosol | 2.6.1.23 | NP_215795 or NP_216159 or NP_217501 or NP_216547 or NP_217059 or NP_218354 | -
atp c+gln L c+h2o c+asptrna asn c⇌adp c+asntrna c+glu L c+h c+pi c | asptrna asn c L-Aspartyl-tRNA(Asn) + atp c ATP C10H12N5O13P3 + h2o c H2O H2O + gln L c L-Glutamine <-> asntrna c L-Asparaginyl-tRNA(Asn) + pi c Phosphate + adp c ADP C10H12N5O10P2 + h c H+ + glu L c L-Glutamate | cytosol | 6.3.5.6 | NP_215172 and NP_215598 and NP_215568 and NP_217932 and NP_214742 and YP_177932 and NP_217650 | -
glu L c+ohpb c⇌akg c+phthr c | glu L c L-Glutamate + ohpb c 2-Oxo-3-hydroxy-4-phosphobutanoate <-> akg c 2-Oxoglutarate + phthr c O-Phospho-4-hydroxy-L-threonine | cytosol | 2.6.1.52 | NP_215150 | -
glu L c+glx c⇌akg c+gly c | glu L c L-Glutamate + glx c Glyoxylate <-> akg c 2-Oxoglutarate + gly c Glycine | cytosol | 2.6.1.4, 2.6.1.44 | NP_215150 | -
akg c+leu L c⇌4mop c+glu L c | akg c 2-Oxoglutarate + leu L c L-Leucine <-> glu L c L-Glutamate + 4mop c 4-Methyl-2-oxopentanoate | cytosol | 2.6.1.6, 2.6.1.42, 2.6.1.67 | NP_215451 | -
4mop c+coa c+nad c→co2 c+nadh c+ivcoa c | nad c Nicotinamide adenine dinucleotide + 4mop c 4-Methyl-2-oxopentanoate + coa c Coenzyme A -> nadh c Nicotinamide adenine dinucleotide - reduced + co2 c CO2 CO2 + ivcoa c Isovaleryl-CoA | cytosol | 1.2.1.25 | NP_216805 and NP_217265 and NP_214648 and NP_214563 and NP_216830 and NP_217324 and NP_215383 and NP_216337 | -
nad c+6hch1eccoa c⇌5.0h c+nadh c+6occhcoa c | 6hch1eccoa c 6-Hydroxycyclohex-1-ene-1-carboxyl-CoA + nad c Nicotinamide adenine dinucleotide <-> 5 h c H+ + nadh c Nicotinamide adenine dinucleotide - reduced + 6occhcoa c 6-oxocyclohex-1-ene-1-carboxyl-CoA | cytosol | 1.1.1.368 | NP_214773 | -
5fthf c+h c→h2o c+methf c | h c H+ + 5fthf c 5-Formyltetrahydrofolate -> h2o c H2O H2O + methf c 5,10-Methenyltetrahydrofolate | cytosol | 2.1.2.10 | NP_215518 | -
h c+ps181 c→co2 c+pe181 c | h c H+ + ps181 c Phosphatidylserine (dioctadec-11-enoyl, n-C18:1) -> co2 c CO2 CO2 + pe181 c Phosphatidylethanolamine (dioctadec-11-enoyl, n-C18:1) | cytosol | 4.1.1.65 | YP_177922 | -
h c+h2o c+iasp c→nh4 c+oaa c | h c H+ + iasp c Iminoaspartate + h2o c H2O H2O -> oaa c Oxaloacetate + nh4 c Ammonium | cytosol | - | NP_217238 or NP_217592 or NP_216767 or NP_217694 | -
atp c+nh4 c+utp c→adp c+ctp c+2.0h c+pi c | utp c UTP C9H11N2O15P3 + atp c ATP C10H12N5O13P3 + nh4 c Ammonium -> pi c Phosphate + adp c ADP C10H12N5O10P2 + 2 h c H+ + ctp c CTP C9H12N3O14P3 | cytosol | 6.3.4.2 | NP_214698 | -
ctp c+h2o c→utp c+nh3 c | ctp c CTP C9H12N3O14P3 + h2o c H2O H2O -> utp c UTP C9H11N2O15P3 + nh3 c Ammonia | cytosol | - | NP_216355 | -
2.0h c+nadh c+pyr c+nh3 c→ala L c+h2o c+nad c | 2 h c H+ + nadh c Nicotinamide adenine dinucleotide - reduced + pyr c Pyruvate + nh3 c Ammonia -> nad c Nicotinamide adenine dinucleotide + ala L c L-Alanine + h2o c H2O H2O | cytosol | - | NP_215126 or NP_217980 | -
ala L c+atp c+trnaala c→alatrna c+amp c+ppi c | trnaala c TRNA(Ala) + ala L c L-Alanine + atp c ATP C10H12N5O13P3 -> amp c AMP C10H12N5O7P + alatrna c L-Alanyl-tRNA(Ala) + ppi c Diphosphate | cytosol | 6.1.1.7 | NP_214528 | -
ala L c⇌ala D c | ala L c L-Alanine <-> ala D c D-Alanine | cytosol | 5.1.1.1 | NP_215560 | -
ala L c+atp c+uamr c→adp c+h c+pi c+uama c | uamr c UDP-N-acetylmuramate + ala L c L-Alanine + atp c ATP C10H12N5O13P3 -> pi c Phosphate + adp c ADP C10H12N5O10P2 + h c H+ + uama c UDP-N-acetylmuramoyl-L-alanine | cytosol | 6.3.2.8 | NP_217155 | -
atp c+h c+pan4p c→dpcoa c+ppi c | pan4p c Pantetheine 4'-phosphate + h c H+ + atp c ATP C10H12N5O13P3 -> ppi c Diphosphate + dpcoa c Dephospho-CoA | cytosol | 2.7.7.3 | NP_218399 | -
h c+nadph c+t3c11vaceACP c→nadp c+octeACP c | h c H+ + nadph c Nicotinamide adenine dinucleotide phosphate - reduced + t3c11vaceACP c Trans-3-cis-11-vacceoyl-[acyl-carrier protein] -> nadp c Nicotinamide adenine dinucleotide phosphate + octeACP c Cis-octadec-11-enoyl-[acyl-carrier protein] (n-C18:1) | cytosol | 1.3.1.10 | NP_216962 or NP_216660 or NP_217226 or YP_177665 or NP_216535 or NP_218440 or YP_177674 | -
23dhmb c+nadp c⇌alac S c+h c+nadph c | 23dhmb c (R)-2,3-Dihydroxy-3-methylbutanoate + nadp c Nicotinamide adenine dinucleotide phosphate <-> h c H+ + nadph c Nicotinamide adenine dinucleotide phosphate - reduced + alac S c (S)-2-Acetolactate | cytosol | 1.1.1.86, 1.1.1.383 | NP_216130 | -
h c+nadph c+opmeACP c→hpmeACP c+nadp c | h c H+ + nadph c Nicotinamide adenine dinucleotide phosphate - reduced + opmeACP c 3-Oxo-pimeloyl-[acyl-carrier protein] methyl ester -> nadp c Nicotinamide adenine dinucleotide phosphate + hpmeACP c 3-Hydroxypimeloyl-[acyl-carrier protein] methyl ester | cytosol | - | NP_216241 or NP_216962 or NP_216267 or NP_216660 or NP_215679 or YP_177665 or NP_216535 or NP_216808 or NP_218440 or NP_217818 or NP_217097 or NP_217911 or NP_218265 or YP_177938 or NP_217226 or NP_215599 or NP_215662 or NP_215938 or NP_215455 or NP_215955 or NP_218041 | -
h c+nadh c+2.0nadp c+fdxr 42 c⇌nad c+2.0nadph c+fdxo 42 c | h c H+ + nadh c Nicotinamide adenine dinucleotide - reduced + fdxr 42 c Ferredoxin (reduced form 4:2) + 2 nadp c Nicotinamide adenine dinucleotide phosphate <-> 2 nadph c Nicotinamide adenine dinucleotide phosphate - reduced + fdxo 42 c Ferredoxin (oxidized form 4:2) + nad c Nicotinamide adenine dinucleotide | cytosol | - | - | -